Glyoxylate and dicarboxylate metabolism in Acinetobacter baumannii WC 348
Subsystem of AGORA2 Acinetobacter baumannii WC 348, a genome-scale metabolic model of Acinetobacter baumannii WC 348, version 2.01. It holds 14 reactions and 18 genes.

reaction | equation | compartment | EC | gene rule | PMID
FORAMD: formamidase | Formamide + H2O => Formate + Ammonium | cytosol | 3.5.1.49 | - | -
FDH: Formate Dehydrogenase | Formate + NAD+ => CO2 + NADH | cytosol | 1.2.1.2 | ACINWC348_RS19745 or ACINWC348_RS19740 | -
GLFRDO: glu-L[c]:ferredoxin oxidoreductase (transaminating) | Oxidized ferredoxin + 2 L-glutamate <=> 2-Oxoglutarate + Reduced ferredoxin + L-glutamine | cytosol | 1.4.7.1 | 903919.3.2474_5.peg | -
GLXS: Glyoxylate synthase, reversible | CoA + H+ + L-malate <=> Acetyl-CoA + glyoxylate + H2O | cytosol | 2.3.3.9 | 903919.3.1765_45.peg | -
GLXO1: Glyoxylate Oxidase | glyoxylate + H2O + NAD+ => 2 H+ + NADH + oxalate(2-) | cytosol | - | ACINWC348_RS14495 or ACINWC348_RS07670 or ACINWC348_RS22730 or ACINWC348_RS17225 or ACINWC348_RS18980 or ACINWC348_RS05495 or ACINWC348_RS18790 | -
GLYCLTDx: Glycolate dehydrogenase (NAD) | glyoxylate + H+ + NADH => glycolate + NAD+ | cytosol | 1.1.1.26 | (ACINWC348_RS05895 or ACINWC348_RS18035) and (ACINWC348_RS18035 or ACINWC348_RS05895) | -
GLYCLTDy: Glycolate Dehydrogenase (NADP) | glyoxylate + H+ + NADPH => glycolate + NADP+ | cytosol | 1.1.1.79 | (ACINWC348_RS05895 or ACINWC348_RS18035) and (ACINWC348_RS18035 or ACINWC348_RS05895) | -
HPYRI: hydroxypyruvate isomerase | 3-hydroxypyruvate <=> 2-Hydroxy-3-oxopropanoate | cytosol | 5.3.1.22 | ACINWC348_RS05095 | -
TRSAR: tartronate semialdehyde reductase irreversible | 2-Hydroxy-3-oxopropanoate + H+ + NADH => D-glycerate + NAD+ | cytosol | - | ACINWC348_RS12330 | -
TARCGLYL: (R,R)-tartrate carboxy-lyase (D-glycerate-forming) | H+ + L-tartrate <=> CO2 + D-glycerate | cytosol | 4.1.1.73 | ACINWC348_RS06770 and ACINWC348_RS06770 | -
TRSARry: tartronate semialdehyde reductase, NADP | 2-Hydroxy-3-oxopropanoate + H+ + NADPH <=> D-glycerate + NADP+ | cytosol | 1.1.1.60 | ACINWC348_RS12330 | -
PGLYCP: Phosphoglycolate Phosphatase | 2-phosphonatoglycolate(3-) + H2O => glycolate + phosphate | cytosol | 3.1.3.18 | ACINWC348_RS06645 or ACINWC348_RS16800 | -
TARTRDH: tartrate dehydrogenase | NAD+ + L-tartrate <=> H+ + NADH + Oxaloglycolate | cytosol | 1.1.1.93 | ACINWC348_RS06770 and ACINWC348_RS06770 | -
TARTRDH2: meso-Tartaric acid:NAD+ oxidoreductase | NAD+ + meso-Tartrate <=> H+ + NADH + Oxaloglycolate | cytosol | 1.1.1.93 | ACINWC348_RS06770 and ACINWC348_RS06770 | -

Genes: ACINWC348_RS19745, ACINWC348_RS19740, 903919.3.2474_5.peg, ACINWC348_RS14495, ACINWC348_RS07670, ACINWC348_RS22730, ACINWC348_RS17225, ACINWC348_RS18980, ACINWC348_RS05495, ACINWC348_RS18790, 903919.3.1765_45.peg, ACINWC348_RS05895, ACINWC348_RS18035, ACINWC348_RS05095, ACINWC348_RS06645, ACINWC348_RS16800, ACINWC348_RS06770, ACINWC348_RS12330